Carbon fixation in photosynthetic organisms - Methanosarcina siciliae HI350
KEGG pathway msz00710
Organism: Methanosarcina siciliae HI350 (Prokaryotes > Archaea > Methanobacteriota > Methanosarcina)
Genes are placed on KEGG's reference pathway by orthology. The organism may not use every step.
Class: Metabolism > Energy metabolism

## CAM (Crassulacean acid metabolism), dark (module M00168, complete in this genome)
1. Phosphoenolpyruvate + CO2 => Oxaloacetate. Orthophosphate + Oxaloacetate <=> H2O + Phosphoenolpyruvate + CO2 (R00345, EC 4.1.1.31). Catalysed by phosphoenolpyruvate carboxylase: MSSIH_2773.
2. Oxaloacetate => (S)-Malate. (S)-Malate + NAD+ <=> Oxaloacetate + NADH + H+ (R00342, EC 1.1.1.37). Catalysed by malate dehydrogenase: MSSIH_0701.

## Reductive pentose phosphate cycle (Calvin cycle) (module M00165, partly present)
1. CO2 + D-Ribulose 1,5-bisphosphate => 3-Phospho-D-glycerate. D-Ribulose 1,5-bisphosphate + CO2 + H2O <=> 2 3-Phospho-D-glycerate (R00024, EC 4.1.1.39). Catalysed by ribulose-bisphosphate carboxylase large chain: MSSIH_3750.
2. 3-Phospho-D-glycerate => 3-Phospho-D-glyceroyl phosphate. ATP + 3-Phospho-D-glycerate <=> ADP + 3-Phospho-D-glyceroyl phosphate (R01512, EC 2.7.2.3). Catalysed by phosphoglycerate kinase: MSSIH_1007.
3. 3-Phospho-D-glyceroyl phosphate => D-Glyceraldehyde 3-phosphate. D-Glyceraldehyde 3-phosphate + Orthophosphate + NAD+ <=> 3-Phospho-D-glyceroyl phosphate + NADH + H+ (R01061, EC 1.2.1.59). Catalysed by glyceraldehyde-3-phosphate dehydrogenase (NAD(P)+) (phosphorylating): MSSIH_2160, MSSIH_2980. Alternatively: D-Glyceraldehyde 3-phosphate + Orthophosphate + NADP+ <=> 3-Phospho-D-glyceroyl phosphate + NADPH + H+ (R01063, EC 1.2.1.59). Catalysed by glyceraldehyde-3-phosphate dehydrogenase (NAD(P)+) (phosphorylating): MSSIH_2160, MSSIH_2980.
4. D-Glyceraldehyde 3-phosphate <=> Glycerone phosphate (R01015, EC 5.3.1.1). Catalysed by triosephosphate isomerase (TIM): MSSIH_0040.
5. D-Glyceraldehyde 3-phosphate + Glycerone phosphate => D-Fructose 1,6-bisphosphate. Reaction R01068. No gene is listed for this step.
6. D-Fructose 1,6-bisphosphate => D-Fructose 6-phosphate. D-Fructose 1,6-bisphosphate + H2O <=> D-Fructose 6-phosphate + Orthophosphate (R00762, EC 3.1.3.11). Catalysed by fructose-1,6-bisphosphatase II: MSSIH_2828.
7. D-Fructose 6-phosphate + D-Glyceraldehyde 3-phosphate => D-Erythrose 4-phosphate + D-Xylulose 5-phosphate. Reaction R01067. No gene is listed for this step.
8. D-Erythrose 4-phosphate + Glycerone phosphate => Sedoheptulose 1,7-bisphosphate. Reaction R01829. No gene is listed for this step.
9. From the product of step 7: D-Erythrose 4-phosphate + D-Fructose 6-phosphate => Sedoheptulose 7-phosphate + D-Glyceraldehyde 3-phosphate. Reaction R08575. No gene is listed for this step.
10. From the product of step 8: Sedoheptulose 1,7-bisphosphate => Sedoheptulose 7-phosphate. Reaction R01845. No gene is listed for this step.
11. Sedoheptulose 7-phosphate + D-Glyceraldehyde 3-phosphate => D-Ribose 5-phosphate + D-Xylulose 5-phosphate. Reaction R01641. No gene is listed for this step.
12. D-Ribose 5-phosphate <=> D-Ribulose 5-phosphate (R01056, EC 5.3.1.6). Catalysed by ribose 5-phosphate isomerase A: MSSIH_1440.
13. From the product of step 11: D-Xylulose 5-phosphate => D-Ribulose 5-phosphate. Reaction R01529. No gene is listed for this step.
14. D-Ribulose 5-phosphate => D-Ribulose 1,5-bisphosphate. Reaction R01523. No gene is listed for this step.

## Further reactions
* Pyruvate => Phosphoenolpyruvate. ATP + Pyruvate + Orthophosphate <=> AMP + Phosphoenolpyruvate + Diphosphate (R00206, EC 2.7.9.1). Catalysed by pyruvate, orthophosphate dikinase: MSSIH_0498.

## Modules complete in this genome
* CAM (Crassulacean acid metabolism), dark (M00168)
